One subsystem of AGORA2 Escherichia coli KTE232, a genome-scale metabolic model of Escherichia coli KTE232, version 2.01: 1162 reactions (part 1 of 5).

1. 1,5-Diaminopentane diffusion extracellular to periplasm
   1,5-Diaminopentane [extracellular space] <=> 1,5-Diaminopentane [periplasm]

2. Lysine/Cadaverine antiporter, periplasmatic
   1,5-Diaminopentane [cytosol] + H+ [periplasm] + L-lysine [periplasm] <=> 1,5-Diaminopentane [periplasm] + H+ [cytosol] + L-lysine [cytosol]

3. L-lysine reversible transport via proton symport, periplasmatic
   H+ [periplasm] + L-lysine [periplasm] <=> H+ [cytosol] + L-lysine [cytosol]

4. L-lysine transport out via proton antiport (cytoplasm to extracellular), periplasmatic
   H+ [periplasm] + L-lysine [cytosol] => H+ [cytosol] + L-lysine [periplasm]

5. L-lysine diffusion extracellular to periplasm
   L-lysine [extracellular space] <=> L-lysine [periplasm]

6. 1,5-Diaminopentane (cadaverine) export, periplasmatic
   1,5-Diaminopentane [cytosol] => 1,5-Diaminopentane [periplasm]

7. 1-hydroxy S-ibuprofen-glucuronide diffusion extracellular to periplasm
   1-hydroxy S-ibuprofen-glucuronide [extracellular space] <=> 1-hydroxy S-ibuprofen-glucuronide [periplasm]

8. Glucuronate transport in via proton symport (in),1-hydroxy S-ibuprofen-glucuronide, periplasmatic
   1-hydroxy S-ibuprofen-glucuronide [periplasm] + H+ [periplasm] => 1-hydroxy S-ibuprofen-glucuronide [cytosol] + H+ [cytosol]

9. beta-glucuronidase reaction product export,1-hydroxy S-ibuprofen, periplasmatic
   1-hydroxy S-ibuprofen [cytosol] => 1-hydroxy S-ibuprofen [periplasm]

10. 1-hydroxy S-ibuprofen diffusion extracellular to periplasm
   1-hydroxy S-ibuprofen [extracellular space] <=> 1-hydroxy S-ibuprofen [periplasm]

11. 1-OH-midazolam-glucuronide diffusion extracellular to periplasm
   1-OH-midazolam-glucuronide [extracellular space] <=> 1-OH-midazolam-glucuronide [periplasm]

12. Glucuronate transport in via proton symport 1-OH-midazolam-glucuronide, periplasmatic
   1-OH-midazolam-glucuronide [periplasm] + H+ [periplasm] => 1-OH-midazolam-glucuronide [cytosol] + H+ [cytosol]

13. beta-glucuronidase reaction product export 1-OH-midazolam, periplasmatic
   1-OH-midazolam [cytosol] => 1-OH-midazolam [periplasm]

14. 1-OH-midazolam diffusion extracellular to periplasm
   1-OH-midazolam [extracellular space] <=> 1-OH-midazolam [periplasm]

15. 2-Dehydro-3-deoxy-D-gluconate diffusion extracellular to periplasm
   2-Dehydro-3-deoxy-D-gluconate [extracellular space] <=> 2-Dehydro-3-deoxy-D-gluconate [periplasm]

16. 2-dehydro-3-deoxy-D-gluconate transport via proton symport, reversible, periplasmatic
   2-Dehydro-3-deoxy-D-gluconate [periplasm] + H+ [periplasm] <=> 2-Dehydro-3-deoxy-D-gluconate [cytosol] + H+ [cytosol]

17. 2-Demethylmenaquinone 8 diffusion extracellular to periplasm
   2-Demethylmenaquinone 8 [extracellular space] <=> 2-Demethylmenaquinone 8 [periplasm]

18. 2-Demethylmenaquinone 8 uptake via ABC transporter, periplasmatic
   2-Demethylmenaquinone 8 [periplasm] + ATP [cytosol] + H2O [cytosol] => 2-Demethylmenaquinone 8 [cytosol] + ADP [cytosol] + H+ [cytosol] + phosphate [cytosol]

19. 2-hydroxy-atorvastatin-acyl-glucuronide diffusion extracellular to periplasm
   2-hydroxy-atorvastatin-acyl-glucuronide [extracellular space] <=> 2-hydroxy-atorvastatin-acyl-glucuronide [periplasm]

20. Glucuronate transport in via proton symport 2-hydroxy-atorvastatin-acyl-glucuronide, periplasmatic
   2-hydroxy-atorvastatin-acyl-glucuronide [periplasm] + H+ [periplasm] => 2-hydroxy-atorvastatin-acyl-glucuronide [cytosol] + H+ [cytosol]

21. beta-glucuronidase reaction product export 2-hydroxy-atorvastatin-acid / ortho-hydroxy-atorvastatin acid, periplasmatic
   2-hydroxy-atorvastatin-acid / ortho-hydroxy-atorvastatin acid [cytosol] => 2-hydroxy-atorvastatin-acid / ortho-hydroxy-atorvastatin acid [periplasm]

22. 2-hydroxy-atorvastatin-acid / ortho-hydroxy-atorvastatin acid diffusion extracellular to periplasm
   2-hydroxy-atorvastatin-acid / ortho-hydroxy-atorvastatin acid [extracellular space] <=> 2-hydroxy-atorvastatin-acid / ortho-hydroxy-atorvastatin acid [periplasm]

23. 2-hydroxy-atorvastatin-lactone-glucuronide diffusion extracellular to periplasm
   2-hydroxy-atorvastatin-lactone-glucuronide [extracellular space] <=> 2-hydroxy-atorvastatin-lactone-glucuronide [periplasm]

24. Glucuronate transport in via proton symport 2-hydroxy-atorvastatin-lactone-glucuronide, periplasmatic
   2-hydroxy-atorvastatin-lactone-glucuronide [periplasm] + H+ [periplasm] => 2-hydroxy-atorvastatin-lactone-glucuronide [cytosol] + H+ [cytosol]

25. beta-glucuronidase reaction product export 2-hydroxy-atorvastatin-lactone / ortho-hydroxy-atorvastatin lactone, periplasmatic
   2-hydroxy-atorvastatin-lactone / ortho-hydroxy-atorvastatin lactone [cytosol] => 2-hydroxy-atorvastatin-lactone / ortho-hydroxy-atorvastatin lactone [periplasm]

26. 2-hydroxy-atorvastatin-lactone / ortho-hydroxy-atorvastatin lactone diffusion extracellular to periplasm
   2-hydroxy-atorvastatin-lactone / ortho-hydroxy-atorvastatin lactone [extracellular space] <=> 2-hydroxy-atorvastatin-lactone / ortho-hydroxy-atorvastatin lactone [periplasm]

27. 2-hydroxy S-ibuprofen-glucuronide diffusion extracellular to periplasm
   2-hydroxy S-ibuprofen-glucuronide [extracellular space] <=> 2-hydroxy S-ibuprofen-glucuronide [periplasm]

28. Glucuronate transport in via proton symport (in),2-hydroxy S-ibuprofen-glucuronide, periplasmatic
   2-hydroxy S-ibuprofen-glucuronide [periplasm] + H+ [periplasm] => 2-hydroxy S-ibuprofen-glucuronide [cytosol] + H+ [cytosol]

29. beta-glucuronidase reaction product export,2-hydroxy-S-ibuprofen, periplasmatic
   2-hydroxy-S-ibuprofen [cytosol] => 2-hydroxy-S-ibuprofen [periplasm]

30. 2-hydroxy-S-ibuprofen diffusion extracellular to periplasm
   2-hydroxy-S-ibuprofen [extracellular space] <=> 2-hydroxy-S-ibuprofen [periplasm]

31. 2-Hydroxyphenylacetate diffusion extracellular to periplasm
   2-Hydroxyphenylacetate [extracellular space] <=> 2-Hydroxyphenylacetate [periplasm]

32. 2-Hydroxyphenylacetate transport in via proton symport reversible, periplasmatic
   2-Hydroxyphenylacetate [periplasm] + H+ [periplasm] <=> 2-Hydroxyphenylacetate [cytosol] + H+ [cytosol]

33. 2-Oxobutanoate diffusion extracellular to periplasm
   2-Oxobutanoate [extracellular space] <=> 2-Oxobutanoate [periplasm]

34. 2-Oxobutanoate transport via proton symport, reversible, periplasmatic
   2-Oxobutanoate [periplasm] + H+ [periplasm] <=> 2-Oxobutanoate [cytosol] + H+ [cytosol]

35. 2-Hydroxy Carbamazepine Glucuronide diffusion extracellular to periplasm
   2-Hydroxy Carbamazepine Glucuronide [extracellular space] <=> 2-Hydroxy Carbamazepine Glucuronide [periplasm]

36. Glucuronate transport in via proton symport 2-Hydroxy Carbamazepine Glucuronide, periplasmatic
   2-Hydroxy Carbamazepine Glucuronide [periplasm] + H+ [periplasm] => 2-Hydroxy Carbamazepine Glucuronide [cytosol] + H+ [cytosol]

37. beta-glucuronidase reaction product export 2-Hydroxycarbamazepine, periplasmatic
   2-Hydroxycarbamazepine [cytosol] => 2-Hydroxycarbamazepine [periplasm]

38. 2-Hydroxycarbamazepine diffusion extracellular to periplasm
   2-Hydroxycarbamazepine [extracellular space] <=> 2-Hydroxycarbamazepine [periplasm]

39. 2-Hydroxymetronidazole Glucuronide diffusion extracellular to periplasm
   2-Hydroxymetronidazole Glucuronide [extracellular space] <=> 2-Hydroxymetronidazole Glucuronide [periplasm]

40. Glucuronate transport in via proton symport 2-Hydroxymetronidazole Glucuronide, periplasmatic
   2-Hydroxymetronidazole Glucuronide [periplasm] + H+ [periplasm] => 2-Hydroxymetronidazole Glucuronide [cytosol] + H+ [cytosol]

41. beta-glucuronidase reaction product export 2-Hydroxymetronidazole, periplasmatic
   2-Hydroxymetronidazole [cytosol] => 2-Hydroxymetronidazole [periplasm]

42. 2-Hydroxymetronidazole diffusion extracellular to periplasm
   2-Hydroxymetronidazole [extracellular space] <=> 2-Hydroxymetronidazole [periplasm]

43. (3,4-dihydroxyphenyl)acetate diffusion extracellular to periplasm
   (3,4-dihydroxyphenyl)acetate [extracellular space] <=> (3,4-dihydroxyphenyl)acetate [periplasm]

44. (3,4-dihydroxyphenyl)acetate transport in via proton symport reversible, periplasmatic
   (3,4-dihydroxyphenyl)acetate [periplasm] + H+ [periplasm] <=> (3,4-dihydroxyphenyl)acetate [cytosol] + H+ [cytosol]

45. L-dopa diffusion extracellular to periplasm
   L-dopa [extracellular space] <=> L-dopa [periplasm]

46. L-Dopa/Dopamine antiport, periplasmatic
   L-dopa [periplasm] + Dopamine [cytosol] <=> L-dopa [cytosol] + Dopamine [periplasm]

47. Dopamine diffusion extracellular to periplasm
   Dopamine [extracellular space] <=> Dopamine [periplasm]

48. 3-hydroxy S-ibuprofen-glucuronide diffusion extracellular to periplasm
   3-hydroxy S-ibuprofen-glucuronide [extracellular space] <=> 3-hydroxy S-ibuprofen-glucuronide [periplasm]

49. Glucuronate transport in via proton symport (in),3-hydroxy S-ibuprofen-glucuronide, periplasmatic
   3-hydroxy S-ibuprofen-glucuronide [periplasm] + H+ [periplasm] => 3-hydroxy S-ibuprofen-glucuronide [cytosol] + H+ [cytosol]

50. beta-glucuronidase reaction product export,3-hydroxy S-ibuprofen, periplasmatic
   3-hydroxy S-ibuprofen [cytosol] => 3-hydroxy S-ibuprofen [periplasm]

51. 3-hydroxy S-ibuprofen diffusion extracellular to periplasm
   3-hydroxy S-ibuprofen [extracellular space] <=> 3-hydroxy S-ibuprofen [periplasm]

52. 3-Hydroxyphenylacetate diffusion extracellular to periplasm
   3-Hydroxyphenylacetate [extracellular space] <=> 3-Hydroxyphenylacetate [periplasm]

53. 3-Hydroxyphenylacetate transport in via proton symport reversible, periplasmatic
   3-Hydroxyphenylacetate [periplasm] + H+ [periplasm] <=> 3-Hydroxyphenylacetate [cytosol] + H+ [cytosol]

54. beta-glucuronidase reaction product export 3-methoxy-acetaminophen, periplasmatic
   3-methoxy-acetaminophen [cytosol] => 3-methoxy-acetaminophen [periplasm]

55. 3-methoxy-acetaminophen diffusion extracellular to periplasm
   3-methoxy-acetaminophen [extracellular space] <=> 3-methoxy-acetaminophen [periplasm]

56. 3-Hydroxy Carbamazepine Glucuronide diffusion extracellular to periplasm
   3-Hydroxy Carbamazepine Glucuronide [extracellular space] <=> 3-Hydroxy Carbamazepine Glucuronide [periplasm]

57. Glucuronate transport in via proton symport 3-Hydroxy Carbamazepine Glucuronide, periplasmatic
   3-Hydroxy Carbamazepine Glucuronide [periplasm] + H+ [periplasm] => 3-Hydroxy Carbamazepine Glucuronide [cytosol] + H+ [cytosol]

58. beta-glucuronidase reaction product export 3-Hydroxycarbamazepine, periplasmatic
   3-Hydroxycarbamazepine [cytosol] => 3-Hydroxycarbamazepine [periplasm]

59. 3-Hydroxycarbamazepine diffusion extracellular to periplasm
   3-Hydroxycarbamazepine [extracellular space] <=> 3-Hydroxycarbamazepine [periplasm]

60. 3-Hydroxydesloratadine Glucuronide diffusion extracellular to periplasm
   3-Hydroxydesloratadine Glucuronide [extracellular space] <=> 3-Hydroxydesloratadine Glucuronide [periplasm]

61. Glucuronate transport in via proton symport 3-Hydroxydesloratadine Glucuronide, periplasmatic
   3-Hydroxydesloratadine Glucuronide [periplasm] + H+ [periplasm] => 3-Hydroxydesloratadine Glucuronide [cytosol] + H+ [cytosol]

62. beta-glucuronidase reaction product export 3-Hydroxydesloratadine, periplasmatic
   3-Hydroxydesloratadine [cytosol] => 3-Hydroxydesloratadine [periplasm]

63. 3-Hydroxydesloratadine diffusion extracellular to periplasm
   3-Hydroxydesloratadine [extracellular space] <=> 3-Hydroxydesloratadine [periplasm]

64. 3-Hydroxy N-Desethylamiodarone Glucuronide (3-Hydroxy_MDEA_Glc) (M15) diffusion extracellular to periplasm
   3-Hydroxy N-Desethylamiodarone Glucuronide (3-Hydroxy_MDEA_Glc) (M15) [extracellular space] <=> 3-Hydroxy N-Desethylamiodarone Glucuronide (3-Hydroxy_MDEA_Glc) (M15) [periplasm]

65. Glucuronate transport in via proton symport 3-Hydroxy N-Desethylamiodarone Glucuronide (3-Hydroxy_MDEA_Glc) (M15), periplasmatic
   3-Hydroxy N-Desethylamiodarone Glucuronide (3-Hydroxy_MDEA_Glc) (M15) [periplasm] + H+ [periplasm] => 3-Hydroxy N-Desethylamiodarone Glucuronide (3-Hydroxy_MDEA_Glc) (M15) [cytosol] + H+ [cytosol]

66. beta-glucuronidase reaction product export 3-Hydroxy N-Desethylamiodarone (3-Hydroxy_MDEA) (M8), periplasmatic
   3-Hydroxy N-Desethylamiodarone (3-Hydroxy_MDEA) (M8) [cytosol] => 3-Hydroxy N-Desethylamiodarone (3-Hydroxy_MDEA) (M8) [periplasm]

67. 3-Hydroxy N-Desethylamiodarone (3-Hydroxy_MDEA) (M8) diffusion extracellular to periplasm
   3-Hydroxy N-Desethylamiodarone (3-Hydroxy_MDEA) (M8) [extracellular space] <=> 3-Hydroxy N-Desethylamiodarone (3-Hydroxy_MDEA) (M8) [periplasm]

68. 3-Hydroxymorphinan O-Glucuronide diffusion extracellular to periplasm
   3-Hydroxymorphinan O-Glucuronide [extracellular space] <=> 3-Hydroxymorphinan O-Glucuronide [periplasm]

69. Glucuronate transport in via proton symport 3-Hydroxymorphinan O-Glucuronide, periplasmatic
   3-Hydroxymorphinan O-Glucuronide [periplasm] + H+ [periplasm] => 3-Hydroxymorphinan O-Glucuronide [cytosol] + H+ [cytosol]

70. beta-glucuronidase reaction product export 3-Hydroxymorphinan, periplasmatic
   3-Hydroxymorphinan [cytosol] => 3-Hydroxymorphinan [periplasm]

71. 3-Hydroxymorphinan diffusion extracellular to periplasm
   3-Hydroxymorphinan [extracellular space] <=> 3-Hydroxymorphinan [periplasm]

72. 4-Aminobutanoate diffusion extracellular to periplasm
   4-Aminobutanoate [extracellular space] <=> 4-Aminobutanoate [periplasm]

73. 4-aminobutyrate reversible transport in via proton symport, irreversible, periplasmatic
   4-Aminobutanoate [periplasm] + H+ [periplasm] => 4-Aminobutanoate [cytosol] + H+ [cytosol]

74. 4-aminobutyrate/glutamate antiport, periplasmatic
   4-Aminobutanoate [cytosol] + L-glutamate [periplasm] <=> 4-Aminobutanoate [periplasm] + L-glutamate [cytosol]

75. 4-Aminobenzoate diffusion extracellular to periplasm
   4-Aminobenzoate [extracellular space] <=> 4-Aminobenzoate [periplasm]

76. 4-aminobenzoic acid transport via proton symport, periplasmatic
   4-Aminobenzoate [periplasm] + H+ [periplasm] => 4-Aminobenzoate [cytosol] + H+ [cytosol]

77. 4-Dehydroxytempol 1-O-Glucuronide diffusion extracellular to periplasm
   4-Dehydroxytempol 1-O-Glucuronide [extracellular space] <=> 4-Dehydroxytempol 1-O-Glucuronide [periplasm]

78. Glucuronate transport in via proton symport 4-Dehydroxytempol 1-O-Glucuronide, periplasmatic
   4-Dehydroxytempol 1-O-Glucuronide [periplasm] + H+ [periplasm] => 4-Dehydroxytempol 1-O-Glucuronide [cytosol] + H+ [cytosol]

79. beta-glucuronidase reaction product export 4-Dehydroxytempol, periplasmatic
   4-Dehydroxytempol [cytosol] => 4-Dehydroxytempol [periplasm]

80. 4-Dehydroxytempol diffusion extracellular to periplasm
   4-Dehydroxytempol [extracellular space] <=> 4-Dehydroxytempol [periplasm]

81. 4-OH-midazolam-glucuronide diffusion extracellular to periplasm
   4-OH-midazolam-glucuronide [extracellular space] <=> 4-OH-midazolam-glucuronide [periplasm]

82. Glucuronate transport in via proton symport 4-OH-midazolam-glucuronide, periplasmatic
   4-OH-midazolam-glucuronide [periplasm] + H+ [periplasm] => 4-OH-midazolam-glucuronide [cytosol] + H+ [cytosol]

83. (4-hydroxyphenyl)acetaldehyde diffusion extracellular to periplasm
   (4-hydroxyphenyl)acetaldehyde [extracellular space] <=> (4-hydroxyphenyl)acetaldehyde [periplasm]

84. (4-hydroxyphenyl)acetaldehyde transport in via proton symport reversible, periplasmatic
   (4-hydroxyphenyl)acetaldehyde [periplasm] + H+ [periplasm] <=> (4-hydroxyphenyl)acetaldehyde [cytosol] + H+ [cytosol]

85. beta-glucuronidase reaction product export 4-OH-midazolam, periplasmatic
   4-OH-midazolam [cytosol] => 4-OH-midazolam [periplasm]

86. 4-OH-midazolam diffusion extracellular to periplasm
   4-OH-midazolam [extracellular space] <=> 4-OH-midazolam [periplasm]

87. 4-Hydroxydiclofenac Glucuronide diffusion extracellular to periplasm
   4-Hydroxydiclofenac Glucuronide [extracellular space] <=> 4-Hydroxydiclofenac Glucuronide [periplasm]

88. Glucuronate transport in via proton symport 4-Hydroxydiclofenac Glucuronide, periplasmatic
   4-Hydroxydiclofenac Glucuronide [periplasm] + H+ [periplasm] => 4-Hydroxydiclofenac Glucuronide [cytosol] + H+ [cytosol]

89. beta-glucuronidase reaction product export 4-Hydroxydiclofenac, periplasmatic
   4-Hydroxydiclofenac [cytosol] => 4-Hydroxydiclofenac [periplasm]

90. 4-Hydroxydiclofenac diffusion extracellular to periplasm
   4-Hydroxydiclofenac [extracellular space] <=> 4-Hydroxydiclofenac [periplasm]

91. 4-Hydroxybenzyl Ketoprofen Glucuronide diffusion extracellular to periplasm
   4-Hydroxybenzyl Ketoprofen Glucuronide [extracellular space] <=> 4-Hydroxybenzyl Ketoprofen Glucuronide [periplasm]

92. Glucuronate transport in via proton symport 4-Hydroxybenzyl Ketoprofen Glucuronide, periplasmatic
   4-Hydroxybenzyl Ketoprofen Glucuronide [periplasm] + H+ [periplasm] => 4-Hydroxybenzyl Ketoprofen Glucuronide [cytosol] + H+ [cytosol]

93. beta-glucuronidase reaction product export 4-Hydroxybenzyl Ketoprofen, periplasmatic
   4-Hydroxybenzyl Ketoprofen [cytosol] => 4-Hydroxybenzyl Ketoprofen [periplasm]

94. 4-Hydroxybenzyl Ketoprofen diffusion extracellular to periplasm
   4-Hydroxybenzyl Ketoprofen [extracellular space] <=> 4-Hydroxybenzyl Ketoprofen [periplasm]

95. 4-Hydroxy Levamisole Glucuronide diffusion extracellular to periplasm
   4-Hydroxy Levamisole Glucuronide [extracellular space] <=> 4-Hydroxy Levamisole Glucuronide [periplasm]

96. Glucuronate transport in via proton symport 4-Hydroxy Levamisole Glucuronide, periplasmatic
   4-Hydroxy Levamisole Glucuronide [periplasm] + H+ [periplasm] => 4-Hydroxy Levamisole Glucuronide [cytosol] + H+ [cytosol]

97. beta-glucuronidase reaction product export 4-Hydroxy Levamisole (M1), periplasmatic
   4-Hydroxy Levamisole (M1) [cytosol] => 4-Hydroxy Levamisole (M1) [periplasm]

98. 4-Hydroxy Levamisole (M1) diffusion extracellular to periplasm
   4-Hydroxy Levamisole (M1) [extracellular space] <=> 4-Hydroxy Levamisole (M1) [periplasm]

99. 4-Hydroxymethamphetamine Glucuronide diffusion extracellular to periplasm
   4-Hydroxymethamphetamine Glucuronide [extracellular space] <=> 4-Hydroxymethamphetamine Glucuronide [periplasm]

100. Glucuronate transport in via proton symport 4-Hydroxymethamphetamine Glucuronide, periplasmatic
   4-Hydroxymethamphetamine Glucuronide [periplasm] + H+ [periplasm] => 4-Hydroxymethamphetamine Glucuronide [cytosol] + H+ [cytosol]

101. beta-glucuronidase reaction product export 4-Hydroxymethamphetamine, periplasmatic
   4-Hydroxymethamphetamine [cytosol] => 4-Hydroxymethamphetamine [periplasm]

102. 4-Hydroxymethamphetamine diffusion extracellular to periplasm
   4-Hydroxymethamphetamine [extracellular space] <=> 4-Hydroxymethamphetamine [periplasm]

103. 4-Hydroxypropranolol Glucuronide diffusion extracellular to periplasm
   4-Hydroxypropranolol Glucuronide [extracellular space] <=> 4-Hydroxypropranolol Glucuronide [periplasm]

104. Glucuronate transport in via proton symport 4-Hydroxypropranolol Glucuronide, periplasmatic
   4-Hydroxypropranolol Glucuronide [periplasm] + H+ [periplasm] => 4-Hydroxypropranolol Glucuronide [cytosol] + H+ [cytosol]

105. beta-glucuronidase reaction product export 4-Hydroxypropanolol, periplasmatic
   4-Hydroxypropanolol [cytosol] => 4-Hydroxypropanolol [periplasm]

106. 4-Hydroxypropanolol diffusion extracellular to periplasm
   4-Hydroxypropanolol [extracellular space] <=> 4-Hydroxypropanolol [periplasm]

107. 4-Hydroxy Triazolam Glucuronide diffusion extracellular to periplasm
   4-Hydroxy Triazolam Glucuronide [extracellular space] <=> 4-Hydroxy Triazolam Glucuronide [periplasm]

108. Glucuronate transport in via proton symport 4-Hydroxy Triazolam Glucuronide, periplasmatic
   4-Hydroxy Triazolam Glucuronide [periplasm] + H+ [periplasm] => 4-Hydroxy Triazolam Glucuronide [cytosol] + H+ [cytosol]

109. beta-glucuronidase reaction product export 4-Hydroxytriazolam, periplasmatic
   4-Hydroxytriazolam [cytosol] => 4-Hydroxytriazolam [periplasm]

110. 4-Hydroxytriazolam diffusion extracellular to periplasm
   4-Hydroxytriazolam [extracellular space] <=> 4-Hydroxytriazolam [periplasm]

111. 4-Hydroxyvoriconazole Glucuronide diffusion extracellular to periplasm
   4-Hydroxyvoriconazole Glucuronide [extracellular space] <=> 4-Hydroxyvoriconazole Glucuronide [periplasm]

112. Glucuronate transport in via proton symport 4-Hydroxyvoriconazole Glucuronide, periplasmatic
   4-Hydroxyvoriconazole Glucuronide [periplasm] + H+ [periplasm] => 4-Hydroxyvoriconazole Glucuronide [cytosol] + H+ [cytosol]

113. beta-glucuronidase reaction product export 4-Hydroxyvoriconazole, periplasmatic
   4-Hydroxyvoriconazole [cytosol] => 4-Hydroxyvoriconazole [periplasm]

114. 4-Hydroxyvoriconazole diffusion extracellular to periplasm
   4-Hydroxyvoriconazole [extracellular space] <=> 4-Hydroxyvoriconazole [periplasm]

115. 5-aminosalicylic acid (Mesalamine) diffusion extracellular to periplasm
   5-Aminosalicylic Acid (Mesalamine) [extracellular space] <=> 5-Aminosalicylic Acid (Mesalamine) [periplasm]

116. 5-aminosalicylic acid permease, periplasmatic
   5-Aminosalicylic Acid (Mesalamine) [periplasm] <=> 5-Aminosalicylic Acid (Mesalamine) [cytosol]

117. 5-Fluorouracil diffusion extracellular to periplasm
   5-Fluorouracil [extracellular space] <=> 5-Fluorouracil [periplasm]

118. 5-Fluorouracil transport via Faciliated Diffusion, periplasmatic
   5-Fluorouracil [periplasm] <=> 5-Fluorouracil [cytosol]

119. 5-Methyltetrahydrofolate diffusion extracellular to periplasm
   5-Methyltetrahydrofolate [extracellular space] <=> 5-Methyltetrahydrofolate [periplasm]

120. 5-hydroxy-fluvastatin-glucuronide diffusion extracellular to periplasm
   5-hydroxy-fluvastatin-glucuronide [extracellular space] <=> 5-hydroxy-fluvastatin-glucuronide [periplasm]

121. Glucuronate transport in via proton symport 5-hydroxy-fluvastatin-glucuronide, periplasmatic
   5-hydroxy-fluvastatin-glucuronide [periplasm] + H+ [periplasm] => 5-hydroxy-fluvastatin-glucuronide [cytosol] + H+ [cytosol]

122. beta-glucuronidase reaction product export 5-hydroxy-fluvastatin, periplasmatic
   5-hydroxy-fluvastatin [cytosol] => 5-hydroxy-fluvastatin [periplasm]

123. 5-hydroxy-fluvastatin diffusion extracellular to periplasm
   5-hydroxy-fluvastatin [extracellular space] <=> 5-hydroxy-fluvastatin [periplasm]

124. 5-Hydroxy-Sulfapyridine-O-Glucuronide diffusion extracellular to periplasm
   5-Hydroxy-Sulfapyridine-O-Glucuronide [extracellular space] <=> 5-Hydroxy-Sulfapyridine-O-Glucuronide [periplasm]

125. Glucuronate transport in via proton symport 5-Hydroxy-Sulfapyridine-O-Glucuronide, periplasmatic
   5-Hydroxy-Sulfapyridine-O-Glucuronide [periplasm] + H+ [periplasm] => 5-Hydroxy-Sulfapyridine-O-Glucuronide [cytosol] + H+ [cytosol]

126. beta-glucuronidase reaction product export 5-Hydroxy-Sulfapyridine, periplasmatic
   5-Hydroxy-Sulfapyridine [cytosol] => 5-Hydroxy-Sulfapyridine [periplasm]

127. 5-Hydroxy-Sulfapyridine diffusion extracellular to periplasm
   5-Hydroxy-Sulfapyridine [extracellular space] <=> 5-Hydroxy-Sulfapyridine [periplasm]

128. 6-beta-OH-gliclazide-glucuronide diffusion extracellular to periplasm
   6-beta-OH-gliclazide-glucuronide [extracellular space] <=> 6-beta-OH-gliclazide-glucuronide [periplasm]

129. Glucuronate transport in via proton symport 6-beta-OH-gliclazide-glucuronide, periplasmatic
   6-beta-OH-gliclazide-glucuronide [periplasm] + H+ [periplasm] => 6-beta-OH-gliclazide-glucuronide [cytosol] + H+ [cytosol]

130. beta-glucuronidase reaction product export 6-beta-OH-gliclazide, periplasmatic
   6-beta-OH-gliclazide [cytosol] => 6-beta-OH-gliclazide [periplasm]

131. 6-beta-OH-gliclazide diffusion extracellular to periplasm
   6-beta-OH-gliclazide [extracellular space] <=> 6-beta-OH-gliclazide [periplasm]

132. 6-hydroxy-fluvastatin-glucuronide diffusion extracellular to periplasm
   6-hydroxy-fluvastatin-glucuronide [extracellular space] <=> 6-hydroxy-fluvastatin-glucuronide [periplasm]

133. Glucuronate transport in via proton symport 6-hydroxy-fluvastatin-glucuronide, periplasmatic
   6-hydroxy-fluvastatin-glucuronide [periplasm] + H+ [periplasm] => 6-hydroxy-fluvastatin-glucuronide [cytosol] + H+ [cytosol]

134. beta-glucuronidase reaction product export 6-hydroxy-fluvastatin, periplasmatic
   6-hydroxy-fluvastatin [cytosol] => 6-hydroxy-fluvastatin [periplasm]

135. 6-hydroxy-fluvastatin diffusion extracellular to periplasm
   6-hydroxy-fluvastatin [extracellular space] <=> 6-hydroxy-fluvastatin [periplasm]

136. 7-Aminoclonazepam diffusion extracellular to periplasm
   7-Aminoclonazepam [extracellular space] <=> 7-Aminoclonazepam [periplasm]

137. 7-beta-OH-gliclazide-glucuronide diffusion extracellular to periplasm
   7-beta-OH-gliclazide-glucuronide [extracellular space] <=> 7-beta-OH-gliclazide-glucuronide [periplasm]

138. Glucuronate transport in via proton symport (in),7-beta-OH-gliclazide-glucuronide, periplasmatic
   7-beta-OH-gliclazide-glucuronide [periplasm] + H+ [periplasm] => 7-beta-OH-gliclazide-glucuronide [cytosol] + H+ [cytosol]

139. beta-glucuronidase reaction product export,7-beta-OH-gliclazide, periplasmatic
   7-beta-OH-gliclazide [cytosol] => 7-beta-OH-gliclazide [periplasm]

140. 7-beta-OH-gliclazide diffusion extracellular to periplasm
   7-beta-OH-gliclazide [extracellular space] <=> 7-beta-OH-gliclazide [periplasm]

141. 7-Dehydrochenodeoxycholate diffusion extracellular to periplasm
   7-Dehydrochenodeoxycholate [extracellular space] <=> 7-Dehydrochenodeoxycholate [periplasm]

142. 3alpha,12alpha-Dihydroxy-7-oxo-5beta-cholanate diffusion extracellular to periplasm
   3alpha,12alpha-Dihydroxy-7-oxo-5beta-cholanate [extracellular space] <=> 3alpha,12alpha-Dihydroxy-7-oxo-5beta-cholanate [periplasm]

143. Bile acid transport, 7-Dehydrocholate, periplasmatic
   3alpha,12alpha-Dihydroxy-7-oxo-5beta-cholanate [periplasm] + H+ [periplasm] <=> 3alpha,12alpha-Dihydroxy-7-oxo-5beta-cholanate [cytosol] + H+ [cytosol]

144. 7-hydroxy-Efavirenz Glucuronide diffusion extracellular to periplasm
   7-hydroxy-Efavirenz Glucuronide [extracellular space] <=> 7-hydroxy-Efavirenz Glucuronide [periplasm]

145. Glucuronate transport in via proton symport 7-hydroxy-Efavirenz Glucuronide, periplasmatic
   7-hydroxy-Efavirenz Glucuronide [periplasm] + H+ [periplasm] => 7-hydroxy-Efavirenz Glucuronide [cytosol] + H+ [cytosol]

146. beta-glucuronidase reaction product export 7-hydroxy-Efavirenz, periplasmatic
   7-hydroxy-Efavirenz [cytosol] => 7-hydroxy-Efavirenz [periplasm]

147. 7-hydroxy-Efavirenz diffusion extracellular to periplasm
   7-hydroxy-Efavirenz [extracellular space] <=> 7-hydroxy-Efavirenz [periplasm]

148. 8,14-Dihydroxyefavirenz Glucuronide diffusion extracellular to periplasm
   8,14-Dihydroxyefavirenz Glucuronide [extracellular space] <=> 8,14-Dihydroxyefavirenz Glucuronide [periplasm]

149. Glucuronate transport in via proton symport 8 14-Dihydroxyefavirenz Glucuronide, periplasmatic
   8,14-Dihydroxyefavirenz Glucuronide [periplasm] + H+ [periplasm] => 8,14-Dihydroxyefavirenz Glucuronide [cytosol] + H+ [cytosol]

150. beta-glucuronidase reaction product export 8 14-Dihydroxyefavirenz, periplasmatic
   8,14-Dihydroxyefavirenz [cytosol] => 8,14-Dihydroxyefavirenz [periplasm]

151. 8,14-Dihydroxyefavirenz diffusion extracellular to periplasm
   8,14-Dihydroxyefavirenz [extracellular space] <=> 8,14-Dihydroxyefavirenz [periplasm]

152. 8-hydroxy-Efavirenz Glucuronide diffusion extracellular to periplasm
   8-hydroxy-Efavirenz Glucuronide [extracellular space] <=> 8-hydroxy-Efavirenz Glucuronide [periplasm]

153. Glucuronate transport in via proton symport 8-hydroxy-Efavirenz Glucuronide, periplasmatic
   8-hydroxy-Efavirenz Glucuronide [periplasm] + H+ [periplasm] => 8-hydroxy-Efavirenz Glucuronide [cytosol] + H+ [cytosol]

154. beta-glucuronidase reaction product export 8-hydroxy-Efavirenz, periplasmatic
   8-hydroxy-Efavirenz [cytosol] => 8-hydroxy-Efavirenz [periplasm]

155. 8-hydroxy-Efavirenz diffusion extracellular to periplasm
   8-hydroxy-Efavirenz [extracellular space] <=> 8-hydroxy-Efavirenz [periplasm]

156. N-Acetyl-5-Aminosalicylic Acid permease, periplasmatic
   N-Acetyl-5-Aminosalicylic Acid [cytosol] <=> N-Acetyl-5-Aminosalicylic Acid [periplasm]

157. N-Acetyl-5-Aminosalicylic Acid diffusion extracellular to periplasm
   N-Acetyl-5-Aminosalicylic Acid [extracellular space] <=> N-Acetyl-5-Aminosalicylic Acid [periplasm]

158. acetoacetate diffusion extracellular to periplasm
   Acetoacetate [extracellular space] <=> Acetoacetate [periplasm]

159. Acetoacetate Transport via Proton Symport, periplasmatic
   Acetoacetate [periplasm] + H+ [periplasm] <=> Acetoacetate [cytosol] + H+ [cytosol]

160. acetaldehyde diffusion extracellular to periplasm
   Acetaldehyde [extracellular space] <=> Acetaldehyde [periplasm]

161. Acetaldehyde Reversible Transport, periplasmatic
   Acetaldehyde [periplasm] <=> Acetaldehyde [cytosol]

162. N-acetyl-D-glucosamine diffusion extracellular to periplasm
   N-acetyl-D-glucosamine [extracellular space] <=> N-acetyl-D-glucosamine [periplasm]

163. N-Acetyl-D-glucosamine transport via PEP:Pyr PTS, periplasmatic
   N-acetyl-D-glucosamine [periplasm] + Phosphoenolpyruvate [cytosol] => N-acetyl-D-glucosamine 6-phosphate(2-) [cytosol] + Pyruvate [cytosol]

164. N-Acetylisoniazid permease, periplasmatic
   N-Acetylisoniazid [cytosol] <=> N-Acetylisoniazid [periplasm]

165. N-Acetylisoniazid diffusion extracellular to periplasm
   N-Acetylisoniazid [extracellular space] <=> N-Acetylisoniazid [periplasm]

166. Acetaminophen glucuronide diffusion extracellular to periplasm
   Acetaminophen glucuronide [extracellular space] <=> Acetaminophen glucuronide [periplasm]

167. Glucuronate transport in via proton symport Acetaminophen glucuronide, periplasmatic
   Acetaminophen glucuronide [periplasm] + H+ [periplasm] => Acetaminophen glucuronide [cytosol] + H+ [cytosol]

168. Acetaminophen Glucuronide diffusion extracellular to periplasm
   Acetaminophen Glucuronide [extracellular space] <=> Acetaminophen Glucuronide [periplasm]

169. Glucuronate transport in via proton symport Acetaminophen Glucuronide, periplasmatic
   Acetaminophen Glucuronide [periplasm] + H+ [periplasm] => Acetaminophen Glucuronide [cytosol] + H+ [cytosol]

170. beta-glucuronidase reaction product export Acetaminophen, periplasmatic
   acetaminophen/ paracetamol [cytosol] => acetaminophen/ paracetamol [periplasm]

171. acetaminophen/ paracetamol diffusion extracellular to periplasm
   acetaminophen/ paracetamol [extracellular space] <=> acetaminophen/ paracetamol [periplasm]

172. Acetyl 4-Aminobenzoylglycine Glucuronide diffusion extracellular to periplasm
   Acetyl 4-Aminobenzoylglycine Glucuronide [extracellular space] <=> Acetyl 4-Aminobenzoylglycine Glucuronide [periplasm]

173. Glucuronate transport in via proton symport Acetyl 4-Aminobenzoylglycine Glucuronide, periplasmatic
   Acetyl 4-Aminobenzoylglycine Glucuronide [periplasm] + H+ [periplasm] => Acetyl 4-Aminobenzoylglycine Glucuronide [cytosol] + H+ [cytosol]

174. beta-glucuronidase reaction product export Acetyl 4-Aminobenzoylglycine, periplasmatic
   Acetyl 4-Aminobenzoylglycine [cytosol] => Acetyl 4-Aminobenzoylglycine [periplasm]

175. Acetyl 4-Aminobenzoylglycine diffusion extracellular to periplasm
   Acetyl 4-Aminobenzoylglycine [extracellular space] <=> Acetyl 4-Aminobenzoylglycine [periplasm]

176. acetate diffusion extracellular to periplasm
   Acetate [extracellular space] <=> Acetate [periplasm]

177. acetate transporter, periplasmatic
   Acetate [periplasm] <=> Acetate [cytosol]

178. Adenosine diffusion extracellular to periplasm
   Adenosine [extracellular space] <=> Adenosine [periplasm]

179. Adenosine Transport Cnt3, periplasmatic
   Adenosine [periplasm] + H+ [periplasm] <=> Adenosine [cytosol] + H+ [cytosol]

180. Adenosylcobalamin diffusion extracellular to periplasm
   Adenosylcobalamin [extracellular space] <=> Adenosylcobalamin [periplasm]

181. Adenosylcobalamin transport via ABC system, periplasmatic
   Adenosylcobalamin [periplasm] + ATP [cytosol] + H2O [cytosol] => Adenosylcobalamin [cytosol] + ADP [cytosol] + H+ [cytosol] + phosphate [cytosol]

182. Release of B12 by SIMPle Diffusion, periplasmatic
   Adenosylcobalamin [cytosol] => Adenosylcobalamin [periplasm]

183. 2-Oxoglutarate diffusion extracellular to periplasm
   2-Oxoglutarate [extracellular space] <=> 2-Oxoglutarate [periplasm]

184. 2-oxoglutarate reversible transport via symport, periplasmatic
   2-Oxoglutarate [periplasm] + H+ [periplasm] <=> 2-Oxoglutarate [cytosol] + H+ [cytosol]

185. L-alanyl-L-aspartate diffusion extracellular to periplasm
   L-alanyl-L-aspartate [extracellular space] <=> L-alanyl-L-aspartate [periplasm]

186. L-alanyl-L-aspartate transport via ABC system, periplasmatic
   L-alanyl-L-aspartate [periplasm] + ATP [cytosol] + H2O [cytosol] => ADP [cytosol] + L-alanyl-L-aspartate [cytosol] + H+ [cytosol] + phosphate [cytosol]

187. L-alanyl-L-glutamine diffusion extracellular to periplasm
   L-alanyl-L-glutamine [extracellular space] <=> L-alanyl-L-glutamine [periplasm]

188. L-alanyl-L-glutamine transport via ABC system, periplasmatic
   L-alanyl-L-glutamine [periplasm] + ATP [cytosol] + H2O [cytosol] => ADP [cytosol] + L-alanyl-L-glutamine [cytosol] + H+ [cytosol] + phosphate [cytosol]

189. L-alanyl-L-glutamate diffusion extracellular to periplasm
   L-alanyl-L-glutamate [extracellular space] <=> L-alanyl-L-glutamate [periplasm]

190. L-alanyl-L-glutamate transport via ABC system, periplasmatic
   L-alanyl-L-glutamate [periplasm] + ATP [cytosol] + H2O [cytosol] => ADP [cytosol] + L-alanyl-L-glutamate [cytosol] + H+ [cytosol] + phosphate [cytosol]

191. L-alanylglycine diffusion extracellular to periplasm
   L-alanylglycine [extracellular space] <=> L-alanylglycine [periplasm]

192. L-alanylglycine transport via ABC system, periplasmatic
   L-alanylglycine [periplasm] + ATP [cytosol] + H2O [cytosol] => ADP [cytosol] + L-alanylglycine [cytosol] + H+ [cytosol] + phosphate [cytosol]

193. L-alanyl-L-histidine diffusion extracellular to periplasm
   L-alanyl-L-histidine [extracellular space] <=> L-alanyl-L-histidine [periplasm]

194. L-alanyl-L-histidine transport via ABC system, periplasmatic
   L-alanyl-L-histidine [periplasm] + ATP [cytosol] + H2O [cytosol] => ADP [cytosol] + L-alanyl-L-histidine [cytosol] + H+ [cytosol] + phosphate [cytosol]

195. L-alanyl-L-leucine diffusion extracellular to periplasm
   L-alanyl-L-leucine [extracellular space] <=> L-alanyl-L-leucine [periplasm]

196. L-alanyl-L-leucine transport via ABC system, periplasmatic
   L-alanyl-L-leucine [periplasm] + ATP [cytosol] + H2O [cytosol] => ADP [cytosol] + L-alanyl-L-leucine [cytosol] + H+ [cytosol] + phosphate [cytosol]

197. L-alanyl-L-threonine diffusion extracellular to periplasm
   L-alanyl-L-threonine [extracellular space] <=> L-alanyl-L-threonine [periplasm]

198. L-alanyl-L-threonine transport via ABC system, periplasmatic
   L-alanyl-L-threonine [periplasm] + ATP [cytosol] + H2O [cytosol] => ADP [cytosol] + L-alanyl-L-threonine [cytosol] + H+ [cytosol] + phosphate [cytosol]

199. D-alanine diffusion extracellular to periplasm
   D-alanine [extracellular space] <=> D-alanine [periplasm]

200. D-Alanine Transport via Proton Symport, periplasmatic
   D-alanine [periplasm] + H+ [periplasm] <=> D-alanine [cytosol] + H+ [cytosol]

201. L-alanine diffusion extracellular to periplasm
   L-alanine [extracellular space] <=> L-alanine [periplasm]

202. Transport of Alanine via Pat4, periplasmatic
   L-alanine [periplasm] <=> L-alanine [cytosol]

203. L-alanine transport in via proton symport, periplasmatic
   L-alanine [periplasm] + H+ [periplasm] => L-alanine [cytosol] + H+ [cytosol]

204. Allantoin diffusion extracellular to periplasm
   Allantoin [extracellular space] <=> Allantoin [periplasm]

205. Allatoin transport in via proton symport, periplasmatic
   Allantoin [periplasm] + H+ [periplasm] <=> Allantoin [cytosol] + H+ [cytosol]

206. 4-Hydroxyalprazolam Glucuronide diffusion extracellular to periplasm
   4-Hydroxyalprazolam Glucuronide [extracellular space] <=> 4-Hydroxyalprazolam Glucuronide [periplasm]

207. Glucuronate transport in via proton symport 4-Hydroxyalprazolam Glucuronide, periplasmatic
   4-Hydroxyalprazolam Glucuronide [periplasm] + H+ [periplasm] => 4-Hydroxyalprazolam Glucuronide [cytosol] + H+ [cytosol]

208. beta-glucuronidase reaction product export 4-Hydroxyalprazolam, periplasmatic
   4-Hydroxyalprazolam [cytosol] => 4-Hydroxyalprazolam [periplasm]

209. 4-Hydroxyalprazolam diffusion extracellular to periplasm
   4-Hydroxyalprazolam [extracellular space] <=> 4-Hydroxyalprazolam [periplasm]

210. Alpha-Hydroxyalprazolam Glucuronide diffusion extracellular to periplasm
   Alpha-Hydroxyalprazolam Glucuronide [extracellular space] <=> Alpha-Hydroxyalprazolam Glucuronide [periplasm]

211. Glucuronate transport in via proton symport Alpha-Hydroxyalprazolam Glucuronide, periplasmatic
   Alpha-Hydroxyalprazolam Glucuronide [periplasm] + H+ [periplasm] => Alpha-Hydroxyalprazolam Glucuronide [cytosol] + H+ [cytosol]

212. beta-glucuronidase reaction product export Alpha-Hydroxyalprazolam, periplasmatic
   Alpha-Hydroxyalprazolam [cytosol] => Alpha-Hydroxyalprazolam [periplasm]

213. Alpha-Hydroxyalprazolam diffusion extracellular to periplasm
   Alpha-Hydroxyalprazolam [extracellular space] <=> Alpha-Hydroxyalprazolam [periplasm]

214. Desmethylalfentanil Glucuronide (AM14 Glucuronide) diffusion extracellular to periplasm
   Desmethylalfentanil Glucuronide (AM14 Glucuronide) [extracellular space] <=> Desmethylalfentanil Glucuronide (AM14 Glucuronide) [periplasm]

215. Glucuronate transport in via proton symport Desmethylalfentanil Glucuronide (AM14 Glucuronide), periplasmatic
   Desmethylalfentanil Glucuronide (AM14 Glucuronide) [periplasm] + H+ [periplasm] => Desmethylalfentanil Glucuronide (AM14 Glucuronide) [cytosol] + H+ [cytosol]

216. beta-glucuronidase reaction product export Desmethylalfentanil (AM14), periplasmatic
   Desmethylalfentanil (AM14) [cytosol] => Desmethylalfentanil (AM14) [periplasm]

Subsystem: Transport, periplasmatic